# Cardiolipin Biosynthesis CL(18:2(9Z,12Z)/18:2(9Z,11Z)/16:1(9Z)/18:1(9Z)) (SMP0657476)

Organism: Rattus norvegicus
Category: Metabolite Pathway / Metabolic
Propagated by homology from SMP0217575

## Description
Cardiolipin (CL) is an important component of the inner mitochondrial membrane where it constitutes about 20% of the total lipid composition. It is essential for the optimal function of numerous enzymes that are involved in mitochondrial energy metabolism (Wikipedia). Cardiolipin biosynthesis occurs mainly in the mitochondria, but there also exists an alternative synthesis route for CDP-diacylglycerol that takes place in the endoplasmic reticulum. This second route may supplement this pathway. All membrane-localized enzymes are coloured dark green in the image. First, dihydroxyacetone phosphate (or glycerone phosphate) from glycolysis is used by the cytosolic enzyme glycerol-3-phosphate dehydrogenase [NAD(+)] to synthesize sn-glycerol 3-phosphate. Second, the mitochondrial outer membrane enzyme glycerol-3-phosphate acyltransferase esterifies an acyl-group to the sn-1 position of sn-glycerol 3-phosphate to form 1-acyl-sn-glycerol 3-phosphate (lysophosphatidic acid or LPA). Third, the enzyme 1-acyl-sn-glycerol-3-phosphate acyltransferase converts LPA into phosphatidic acid (PA or 1,2-diacyl-sn-glycerol 3-phosphate) by esterifying an acyl-group to the sn-2 position of the glycerol backbone. PA is then transferred to the inner mitochondrial membrane to continue cardiolipin synthesis. Fourth, magnesium-dependent phosphatidate cytidylyltransferase catalyzes the conversion of PA into CDP-diacylglycerol. Fifth, CDP-diacylglycerol--glycerol-3-phosphate 3-phosphatidyltransferase synthesizes phosphatidylglycerophosphate (PGP). Sixth, phosphatidylglycerophosphatase and protein-tyrosine phosphatase dephosphorylates PGP to form phosphatidylglycerol (PG). Last, cardiolipin synthase catalyzes the synthesis of cardiolipin by transferring a phosphatidyl group from a second CDP-diacylglycerol to PG. It requires a divalent metal cation cofactor.

## References
PMID 15057822, PMID 22673903, PMID 15489334, PMID 15632090